Glycerophospholipid metabolism in Clostridium celatum DSM 1785 (part 2 of 2)
Subsystem of AGORA 1.03 Clostridium celatum DSM 1785, a genome-scale metabolic model of Clostridium celatum DSM 1785. It holds 177 reactions and 26 genes.

90. anteisoheptadecanoyl-Diacylglycerol kinase (IAHDGK)
   1,2-Dianteisoheptadecanoyl-sn-glycerol + ATP => ADP + proton + 1,2-dianteisoheptadecanoyl-sn-glycerol 3-phosphate (14-methyl-hexadecanoyl, anteiso-C17)  (cytosol)
   Genes: g.32222.CDS.3113

91. isotetradecanoyl-glycerol-3-phosphate O-acyltransferase (G3PATI14)
   Glycerol 3-phosphate + proton + fa1coa,Iso-C14:0 CoA Isotetradecanoyl-CoA => 1-isotetradecanoyl-sn-glycerol 3-phosphate (12-methyl-tridecanoyl, iso-C14) + Coenzyme A  (cytosol)
   Genes: (g.32222.CDS.1730) and (g.32222.CDS.3044)

92. isotetradecanoyl-1-acylglycerol-3-phosphate O-acyltransferase (ACOAAGPATI14)
   1-isotetradecanoyl-sn-glycerol 3-phosphate (12-methyl-tridecanoyl, iso-C14) + fa1coa,Iso-C14:0 CoA Isotetradecanoyl-CoA => Coenzyme A + proton + 1,2-diisotetradecanoyl-sn-glycerol 3-phosphate (12-methyl-tridecanoyl, iso-C14)  (cytosol)
   Genes: g.32222.CDS.2791 or g.32222.CDS.2815 or g.32222.CDS.2883 or g.32222.CDS.320

93. isotetradecanoyl-phosphatidate cytidylyltransferase (DASYNI14)
   CTP + proton + 1,2-diisotetradecanoyl-sn-glycerol 3-phosphate (12-methyl-tridecanoyl, iso-C14) => CDP-1,2-diisotetradecanoylglycerol (12-methyl-tridecanoyl, iso-C14) + Diphosphate  (cytosol)
   Genes: g.32222.CDS.1913

94. isotetradecanoyl-CDPdiacylglycerolsn-glycerol-3-phosphate 3-phosphatidyltransferase (PGSAI14)
   CDP-1,2-diisotetradecanoylglycerol (12-methyl-tridecanoyl, iso-C14) + Glycerol 3-phosphate => CMP + proton + Phosphatidylglycerophosphate (12-methyltridecanoyl, iso-C14)  (cytosol)
   Genes: g.32222.CDS.1656

95. isotetradecanoyl-CDPdiacylglycerol-serine O-phosphatidyltransferase (PSSAI14)
   CDP-1,2-diisotetradecanoylglycerol (12-methyl-tridecanoyl, iso-C14) + L-serine => CMP + proton + Phosphatidylserine (12-methyl-tridecanoyl, iso-C14)  (cytosol)
   Genes: g.32222.CDS.1987

96. isotetradecanoyl-phosphatidylserine decarboxylase (PSDI14)
   proton + Phosphatidylserine (12-methyl-tridecanoyl, iso-C14) => carbon dioxide + Phosphatidylethanolamine (12-methyl-tridecanoyl, iso-C14)  (cytosol)
   Genes: g.32222.CDS.1638

97. isopentadecanoyl-glycerol-3-phosphate O-acyltransferase (G3PATI15)
   Glycerol 3-phosphate + proton + fa3coa,Iso-C15:0 CoA Isopentadecanoyl-CoA => 1-isopentadecanoyl-sn-glycerol 3-phosphate (13-methyl-tetradecanoyl, iso-C15) + Coenzyme A  (cytosol)
   Genes: (g.32222.CDS.1730) and (g.32222.CDS.3044)

98. isopentadecanoyl-1-acylglycerol-3-phosphate O-acyltransferase (ACOAAGPATI15)
   1-isopentadecanoyl-sn-glycerol 3-phosphate (13-methyl-tetradecanoyl, iso-C15) + fa3coa,Iso-C15:0 CoA Isopentadecanoyl-CoA => Coenzyme A + proton + 1,2-diisopentadecanoyl-sn-glycerol 3-phosphate (13-methyl-tetradecanoyl, iso-C15)  (cytosol)
   Genes: g.32222.CDS.320 or g.32222.CDS.2883 or g.32222.CDS.2815 or g.32222.CDS.2791

99. isopentadecanoyl-phosphatidate cytidylyltransferase (DASYNI15)
   CTP + proton + 1,2-diisopentadecanoyl-sn-glycerol 3-phosphate (13-methyl-tetradecanoyl, iso-C15) => CDP-1,2-diisopentadecanoylglycerol (13-methyl-tetradecanoyl, iso-C15) + Diphosphate  (cytosol)
   Genes: g.32222.CDS.1913

100. isopentadecanoyl-CDPdiacylglycerolsn-glycerol-3-phosphate 3-phosphatidyltransferase (PGSAI15)
   CDP-1,2-diisopentadecanoylglycerol (13-methyl-tetradecanoyl, iso-C15) + Glycerol 3-phosphate => CMP + proton + Phosphatidylglycerophosphate (13-methyltetradecanoyl, iso-C15)  (cytosol)
   Genes: g.32222.CDS.1656

101. isopentadecanoyl-CDPdiacylglycerol-serine O-phosphatidyltransferase (PSSAI15)
   CDP-1,2-diisopentadecanoylglycerol (13-methyl-tetradecanoyl, iso-C15) + L-serine => CMP + proton + Phosphatidylserine (13-methyl-tetradecanoyl, iso-C15)  (cytosol)
   Genes: g.32222.CDS.1987

102. isopentadecanoyl-phosphatidylserine decarboxylase (PSDI15)
   proton + Phosphatidylserine (13-methyl-tetradecanoyl, iso-C15) => carbon dioxide + Phosphatidylethanolamine (13-methyl-tetradecanoyl, iso-C15)  (cytosol)
   Genes: g.32222.CDS.1638

103. isohexadecanoyl-glycerol-3-phosphate O-acyltransferase (G3PATI16)
   Glycerol 3-phosphate + proton + fa6coa,Iso-C16:0 CoA Isohexadecanoyl-CoA => 1-isohexadecanoyl-sn-glycerol 3-phosphate (14-methyl-pentadecanoyl, iso-C16) + Coenzyme A  (cytosol)
   Genes: (g.32222.CDS.1730) and (g.32222.CDS.3044)

104. isohexadecanoyl-1-acylglycerol-3-phosphate O-acyltransferase (ACOAAGPATI16)
   1-isohexadecanoyl-sn-glycerol 3-phosphate (14-methyl-pentadecanoyl, iso-C16) + fa6coa,Iso-C16:0 CoA Isohexadecanoyl-CoA => Coenzyme A + proton + 1,2-diisohexadecanoyl-sn-glycerol 3-phosphate (14-methyl-pentadecanoyl, iso-C16)  (cytosol)
   Genes: g.32222.CDS.2791 or g.32222.CDS.2815 or g.32222.CDS.2883 or g.32222.CDS.320

105. isohexadecanoyl-phosphatidate cytidylyltransferase (DASYNI16)
   CTP + proton + 1,2-diisohexadecanoyl-sn-glycerol 3-phosphate (14-methyl-pentadecanoyl, iso-C16) => CDP-1,2-diisohexadecanoylglycerol (14-methyl-pentadecanoyl, iso-C16) + Diphosphate  (cytosol)
   Genes: g.32222.CDS.1913

106. isohexadecanoyl-CDPdiacylglycerolsn-glycerol-3-phosphate 3-phosphatidyltransferase (PGSAI16)
   CDP-1,2-diisohexadecanoylglycerol (14-methyl-pentadecanoyl, iso-C16) + Glycerol 3-phosphate => CMP + proton + Phosphatidylglycerophosphate (14-methylpentadecanoyl, iso-C16)  (cytosol)
   Genes: g.32222.CDS.1656

107. isohexadecanoyl-CDPdiacylglycerol-serine O-phosphatidyltransferase (PSSAI16)
   CDP-1,2-diisohexadecanoylglycerol (14-methyl-pentadecanoyl, iso-C16) + L-serine => CMP + proton + Phosphatidylserine (14-methyl-pentadecanoyl, iso-C16)  (cytosol)
   Genes: g.32222.CDS.1987

108. isohexadecanoyl-phosphatidylserine decarboxylase (PSDI16)
   proton + Phosphatidylserine (14-methyl-pentadecanoyl, iso-C16) => carbon dioxide + Phosphatidylethanolamine (14-methyl-pentadecanoyl, iso-C16)  (cytosol)
   Genes: g.32222.CDS.1638

109. isoheptadecanoyl-glycerol-3-phosphate O-acyltransferase (G3PATI17)
   Glycerol 3-phosphate + fa11coa, Iso-C17:0 CoA Isoheptadecanoyl-CoA => 1-isoheptadecanoyl-sn-glycerol 3-phosphate (15-methyl-hexadecanoyl, iso-C17) + Coenzyme A  (cytosol)
   Genes: (g.32222.CDS.3044) and (g.32222.CDS.1730)

110. isoheptadecanoyl-1-acylglycerol-3-phosphate O-acyltransferase (ACOAAGPATI17)
   1-isoheptadecanoyl-sn-glycerol 3-phosphate (15-methyl-hexadecanoyl, iso-C17) + fa11coa, Iso-C17:0 CoA Isoheptadecanoyl-CoA => Coenzyme A + 1,2-diisoheptadecanoyl-sn-glycerol 3-phosphate (15-methyl-hexadecanoyl, iso-C17)  (cytosol)
   Genes: g.32222.CDS.2791 or g.32222.CDS.2815 or g.32222.CDS.2883 or g.32222.CDS.320

111. isoheptadecanoyl-phosphatidate cytidylyltransferase (DASYNI17)
   CTP + proton + 1,2-diisoheptadecanoyl-sn-glycerol 3-phosphate (15-methyl-hexadecanoyl, iso-C17) => CDP-1,2-diisoheptadecanoylglycerol (15-methyl-hexadecanoyl, iso-C17) + Diphosphate  (cytosol)
   Genes: g.32222.CDS.1913

112. isoheptadecanoyl-CDPdiacylglycerolsn-glycerol-3-phosphate 3-phosphatidyltransferase (PGSAI17)
   CDP-1,2-diisoheptadecanoylglycerol (15-methyl-hexadecanoyl, iso-C17) + Glycerol 3-phosphate => CMP + proton + Phosphatidylglycerophosphate (15-methyl-hexadecanoyl, iso-C17)  (cytosol)
   Genes: g.32222.CDS.1656

113. isoheptadecanoyl-Phosphatidylglycerophosphate phosphohydrolase (PGPPI17)
   Water + Phosphatidylglycerophosphate (15-methyl-hexadecanoyl, iso-C17) => Phosphatidylglycerol (15-methyl-hexadecanoyl, iso-C17) + hydrogenphosphate  (cytosol)
   Genes: unknown gene

114. isoheptadecanoyl-CDPdiacylglycerol-serine O-phosphatidyltransferase (PSSAI17)
   CDP-1,2-diisoheptadecanoylglycerol (15-methyl-hexadecanoyl, iso-C17) + L-serine => CMP + proton + Phosphatidylserine (15-methyl-hexadecanoyl, iso-C17)  (cytosol)
   Genes: g.32222.CDS.1987

115. isoheptadecanoyl-phosphatidylserine decarboxylase (PSDI17)
   proton + Phosphatidylserine (15-methyl-hexadecanoyl, iso-C17) => carbon dioxide + Phosphatidylethanolamine (15-methyl-hexadecanoyl, iso-C17)  (cytosol)
   Genes: g.32222.CDS.1638

116. isoheptadecanoyl-phosphatidic acid phosphatase (PAI17P)
   Water + 1,2-diisoheptadecanoyl-sn-glycerol 3-phosphate (15-methyl-hexadecanoyl, iso-C17) => 1,2-Diisoheptadecanoyl-sn-glycerol + hydrogenphosphate  (cytosol)

117. isoheptadecanoyl-Diacylglycerol kinase (IHDGK)
   1,2-Diisoheptadecanoyl-sn-glycerol + ATP => ADP + proton + 1,2-diisoheptadecanoyl-sn-glycerol 3-phosphate (15-methyl-hexadecanoyl, iso-C17)  (cytosol)
   Genes: g.32222.CDS.3113

118. glycerol-3-phosphate cytidylyltransferase (G3PCT), EC 2.7.7.39
   CTP + Glycerol 3-phosphate + proton => CDPglycerol + Diphosphate  (cytosol)
   Genes: g.32222.CDS.249

119. Glycerol-3-Phosphate Dehydrogenase (NAD) (G3PD1), EC 1.1.1.8, 1.1.1.94
   Glycerol 3-phosphate + Nicotinamide adenine dinucleotide <=> Dihydroxyacetone phosphate + proton + Nicotinamide adenine dinucleotide - reduced  (cytosol)
   Genes: ((g.32222.CDS.1428)) or ((g.32222.CDS.1428))

120. glycerol-3-phosphate dehydrogenase (NADP) (G3PD2), EC 1.1.1.94
   Glycerol 3-phosphate + Nicotinamide adenine dinucleotide phosphate <=> Dihydroxyacetone phosphate + proton + Nicotinamide adenine dinucleotide phosphate - reduced  (cytosol)
   Genes: ((g.32222.CDS.1428)) or ((g.32222.CDS.1428))

121. glycerol 3 phosphate dehydrogenase FAD irreversible (G3PD8i)
   Flavin adenine dinucleotide oxidized + Glycerol 3-phosphate => Dihydroxyacetone phosphate + Flavin adenine dinucleotide reduced  (cytosol)
   Genes: g.32222.CDS.809 or g.32222.CDS.219

122. Phosphatidylserine syntase (n-C18:0) (PSSA180), EC 2.7.8.8
   CDP-1,2-dioctadecanoylglycerol + L-serine => CMP + proton + phosphatidylserine (dioctadecanoyl, n-C18:0)  (cytosol)
   Genes: g.32222.CDS.1987

123. Phosphatidylserine decarboxylase (n-C18:0) (PSD180), EC 4.1.1.65
   proton + phosphatidylserine (dioctadecanoyl, n-C18:0) => carbon dioxide + phosphatidylethanolamine (dioctadecanoyl, n-C18:0)  (cytosol)
   Genes: g.32222.CDS.1638

124. anteisopentadecanoyl-UDP-glucosyltransferase (monoglucosyl) (AIPDUDPMG)
   1,2-Dianteisopentadecanoyl-sn-glycerol + UDPglucose <=> proton + Monoglucosyl-1,2 dianteisopentadecanoylglycerol + UDP  (cytosol)
   Genes: g.32222.CDS.221

125. anteisopentadecanoyl-UDP-glucosyltransferase (diglucosyl) (AIPDUDPG)
   Monoglucosyl-1,2 dianteisopentadecanoylglycerol + UDPglucose <=> Diglucosyl-1,2 dianteisopentadecanoylglycerol + proton + UDP  (cytosol)
   Genes: g.32222.CDS.221

126. apolipoprotein N acyl transferase (APAT)
   Acetyl-CoA + Water + 2,3,4,5-Tetrahydrodipicolinate <=> N Acetyl L 2 amino 6 oxopimelate + Coenzyme A  (cytosol)
   Genes: g.32222.CDS.2758

127. diacylglycerol kinase (n-C12:0) (DAGK120)
   1,2-Diacyl-sn-glycerol (didodecanoyl, n-C12:0) + ATP => ADP + proton + 1,2-didodecanoyl-sn-glycerol 3-phosphate  (cytosol)
   Genes: g.32222.CDS.3113

128. diacylglycerol kinase (n-C14:0) (DAGK140)
   1,2-Diacyl-sn-glycerol (ditetradecanoyl, n-C14:0) + ATP => ADP + proton + 1,2-ditetradecanoyl-sn-glycerol 3-phosphate  (cytosol)
   Genes: g.32222.CDS.3113

129. diacylglycerol kinase (n-C14:1) (DAGK141)
   1,2-Diacyl-sn-glycerol (ditetradec-7-enoyl, n-C14:1) + ATP => ADP + proton + 1,2-ditetradec-7-enoyl-sn-glycerol 3-phosphate  (cytosol)
   Genes: g.32222.CDS.3113

130. diacylglycerol kinase (n-C16:0) (DAGK160), EC 2.7.1.107
   1,2-Diacyl-sn-glycerol (dihexadecanoyl, n-C16:0) + ATP => ADP + proton + 1,2-dihexadecanoyl-sn-glycerol 3-phosphate  (cytosol)
   Genes: g.32222.CDS.3113

131. diacylglycerol kinase (n-C16:1) (DAGK161)
   1,2-Diacyl-sn-glycerol (dihexadec-9-enoyl, n-C16:1) + ATP => ADP + proton + 1,2-dihexadec-9-enoyl-sn-glycerol 3-phosphate  (cytosol)
   Genes: g.32222.CDS.3113

132. diacylglycerol kinase (n-C18:0) (DAGK180)
   1,2-Diacyl-sn-glycerol (dioctadecanoyl, n-C18:0) + ATP => ADP + proton + 1,2-dioctadecanoyl-sn-glycerol 3-phosphate  (cytosol)
   Genes: g.32222.CDS.3113

133. diacylglycerol kinase (n-C18:1) (DAGK181)
   1,2-Diacyl-sn-glycerol (dioctadec-11-enoyl, n-C18:1) + ATP => ADP + proton + 1,2-dioctadec-11-enoyl-sn-glycerol 3-phosphate  (cytosol)
   Genes: g.32222.CDS.3113

134. dihydroxyacetone kinase (DHAK), EC 2.7.1.29
   ATP + glycerone => ADP + Dihydroxyacetone phosphate + proton  (cytosol)
   Genes: g.32222.CDS.2676

135. Glycerophosphodiester Phosphodiesterase (Glycerophosphocholine) (GPDDA1), EC 3.1.4.2, 3.1.4.46
   sn-Glycero-3-phosphocholine + Water => Choline + Glycerol 3-phosphate + proton  (cytosol)
   Genes: g.32222.CDS.2521 or g.32222.CDS.905

136. anteisopentadecanoyl-Diacylglycerol kinase (IAPDGK)
   1,2-Dianteisopentadecanoyl-sn-glycerol + ATP => ADP + proton + 1,2-dianteisopentadecanoyl-sn-glycerol 3-phosphate (12-methyl-tetradecanoyl, anteiso-C15)  (cytosol)
   Genes: g.32222.CDS.3113

137. isohexadecanoyl-Diacylglycerol kinase (IHXDGK)
   1,2-Diisohexadecanoyl-sn-glycerol + ATP => ADP + proton + 1,2-diisohexadecanoyl-sn-glycerol 3-phosphate (14-methyl-pentadecanoyl, iso-C16)  (cytosol)
   Genes: g.32222.CDS.3113

138. isopentadecanoyl-Diacylglycerol kinase (IPDGK)
   1,2-Diisopentadecanoyl-sn-glycerol + ATP => ADP + proton + 1,2-diisopentadecanoyl-sn-glycerol 3-phosphate (13-methyl-tetradecanoyl, iso-C15)  (cytosol)
   Genes: g.32222.CDS.3113

139. isotetradecanoyl-Diacylglycerol kinase (ITDGK)
   1,2-Diisotetradecanoyl-sn-glycerol + ATP => ADP + proton + 1,2-diisotetradecanoyl-sn-glycerol 3-phosphate (12-methyl-tridecanoyl, iso-C14)  (cytosol)
   Genes: g.32222.CDS.3113

140. Lysophospholipase L1 (2-acylglycerophosphoethanolamine, n-C12:0) (LPLIPAL1E120)
   1-Acyl-sn-glycero-3-phosphoethanolamine (n-C12:0) + Water => laurate + sn-Glycero-3-phosphoethanolamine + proton  (cytosol)
   Genes: g.32222.CDS.2959

141. Glycerophosphodiester phosphodiesterase (Glycerophosphoethanolamine) (GPDDA2), EC 3.1.4.2, 3.1.4.46
   sn-Glycero-3-phosphoethanolamine + Water => Ethanolamine + Glycerol 3-phosphate + proton  (cytosol)
   Genes: g.32222.CDS.2521 or g.32222.CDS.905

142. Lysophospholipase L1 (2-acylglycerophosphoethanolamine, n-C14:0) (LPLIPAL1E140)
   1-Acyl-sn-glycero-3-phosphoethanolamine (n-C14:0) + Water => sn-Glycero-3-phosphoethanolamine + proton + tetradecanoate (n-C14:0)  (cytosol)
   Genes: g.32222.CDS.2959

143. Lysophospholipase L1 (2-acylglycerophosphoethanolamine, n-C14:1) (LPLIPAL1E141)
   1-Acyl-sn-glycero-3-phosphoethanolamine (n-C14:1) + Water => sn-Glycero-3-phosphoethanolamine + proton + tetradecenoate (n-C14:1)  (cytosol)
   Genes: g.32222.CDS.2959

144. Lysophospholipase L1 (2-acylglycerophosphoethanolamine, n-C16:0) (LPLIPAL1E160)
   1-Acyl-sn-glycero-3-phosphoethanolamine (n-C16:0) + Water => sn-Glycero-3-phosphoethanolamine + proton + Hexadecanoate (n-C16:0)  (cytosol)
   Genes: g.32222.CDS.2959

145. Lysophospholipase L1 (2-acylglycerophosphoethanolamine, n-C16:1) (LPLIPAL1E161)
   1-Acyl-sn-glycero-3-phosphoethanolamine (n-C16:1) + Water => sn-Glycero-3-phosphoethanolamine + proton + Hexadecenoate (n-C16:1)  (cytosol)
   Genes: g.32222.CDS.2959

146. Lysophospholipase L1 (2-acylglycerophosphoethanolamine, n-C18:0) (LPLIPAL1E180)
   1-Acyl-sn-glycero-3-phosphoethanolamine (n-C18:0) + Water => sn-Glycero-3-phosphoethanolamine + proton + octadecanoate (n-C18:0)  (cytosol)
   Genes: g.32222.CDS.2959

147. Lysophospholipase L1 (2-acylglycerophosphoethanolamine, n-C18:1) (LPLIPAL1E181)
   1-Acyl-sn-glycero-3-phosphoethanolamine (n-C18:1) + Water => sn-Glycero-3-phosphoethanolamine + proton + octadecenoate (n-C18:1)  (cytosol)
   Genes: g.32222.CDS.2959

148. Lysophospholipase L1 (2-acylglycerophosphoglycerol, n-C12:0) (LPLIPAL1G120)
   1-Acyl-sn-glycero-3-phosphoglycerol (n-C12:0) + Water => laurate + Glycerophosphoglycerol + proton  (cytosol)
   Genes: g.32222.CDS.2959

149. Glycerophosphodiester phosphodiesterase (Glycerophosphoglycerol) (GPDDA4), EC 3.1.4.46
   Glycerophosphoglycerol + Water => Glycerol 3-phosphate + Glycerol + proton  (cytosol)
   Genes: g.32222.CDS.905 or g.32222.CDS.2521

150. Lysophospholipase L1 (2-acylglycerophosphoglycerol, n-C14:0) (LPLIPAL1G140)
   1-Acyl-sn-glycero-3-phosphoglycerol (n-C14:0) + Water => Glycerophosphoglycerol + proton + tetradecanoate (n-C14:0)  (cytosol)
   Genes: g.32222.CDS.2959

151. Lysophospholipase L1 (2-acylglycerophosphoglycerol, n-C14:1) (LPLIPAL1G141)
   1-Acyl-sn-glycero-3-phosphoglycerol (n-C14:1) + Water => Glycerophosphoglycerol + proton + tetradecenoate (n-C14:1)  (cytosol)
   Genes: g.32222.CDS.2959

152. Lysophospholipase L1 (2-acylglycerophosphoglycerol, n-C16:0) (LPLIPAL1G160)
   1-Acyl-sn-glycero-3-phosphoglycerol (n-C16:0) + Water => Glycerophosphoglycerol + proton + Hexadecanoate (n-C16:0)  (cytosol)
   Genes: g.32222.CDS.2959

153. Lysophospholipase L1 (2-acylglycerophosphoglycerol, n-C16:1) (LPLIPAL1G161)
   1-Acyl-sn-glycero-3-phosphoglycerol (n-C16:1) + Water => Glycerophosphoglycerol + proton + Hexadecenoate (n-C16:1)  (cytosol)
   Genes: g.32222.CDS.2959

154. Lysophospholipase L1 (2-acylglycerophosphoglycerol, n-C18:0) (LPLIPAL1G180)
   1-Acyl-sn-glycero-3-phosphoglycerol (n-C18:0) + Water => Glycerophosphoglycerol + proton + octadecanoate (n-C18:0)  (cytosol)
   Genes: g.32222.CDS.2959

155. Lysophospholipase L1 (2-acylglycerophosphoglycerol, n-C18:1) (LPLIPAL1G181)
   1-Acyl-sn-glycero-3-phosphoglycerol (n-C18:1) + Water => Glycerophosphoglycerol + proton + octadecenoate (n-C18:1)  (cytosol)
   Genes: g.32222.CDS.2959

156. Lysophospholipase L2 (2-acylglycerophosphotidate, n-C12:0) (LPLIPAL2A120), EC 3.1.1.5
   2-dodecanoyl-sn-glycerol 3-phosphate + Water => laurate + Glycerol 3-phosphate + 2 proton  (cytosol)
   Genes: g.32222.CDS.2959

157. Lysophospholipase L2 (2-acylglycerophosphotidate, n-C14:0) (LPLIPAL2A140), EC 3.1.1.5
   2-tetradecanoyl-sn-glycerol 3-phosphate + Water => Glycerol 3-phosphate + 2 proton + tetradecanoate (n-C14:0)  (cytosol)
   Genes: g.32222.CDS.2959

158. Lysophospholipase L2 (2-acylglycerophosphotidate, n-C14:1) (LPLIPAL2A141), EC 3.1.1.5
   2-tetradec-7-enoyl-sn-glycerol 3-phosphate + Water => Glycerol 3-phosphate + 2 proton + tetradecenoate (n-C14:1)  (cytosol)
   Genes: g.32222.CDS.2959

159. Lysophospholipase L2 (2-acylglycerophosphotidate, n-C16:0) (LPLIPAL2A160), EC 3.1.1.5
   2-hexadecanoyl-sn-glycerol 3-phosphate + Water => Glycerol 3-phosphate + 2 proton + Hexadecanoate (n-C16:0)  (cytosol)
   Genes: g.32222.CDS.2959

160. Lysophospholipase L2 (2-acylglycerophosphotidate, n-C16:1) (LPLIPAL2A161)
   2-hexadec-9-enoyl-sn-glycerol 3-phosphate + Water => Glycerol 3-phosphate + 2 proton + Hexadecenoate (n-C16:1)  (cytosol)
   Genes: g.32222.CDS.2959

161. Lysophospholipase L2 (2-acylglycerophosphotidate, n-C18:0) (LPLIPAL2A180), EC 3.1.1.5
   2-octadecanoyl-sn-glycerol 3-phosphate + Water => Glycerol 3-phosphate + 2 proton + octadecanoate (n-C18:0)  (cytosol)
   Genes: g.32222.CDS.2959

162. Lysophospholipase L2 (2-acylglycerophosphotidate, n-C18:1) (LPLIPAL2A181)
   2-octadec-11-enoyl-sn-glycerol 3-phosphate + Water => Glycerol 3-phosphate + 2 proton + octadecenoate (n-C18:1)  (cytosol)
   Genes: g.32222.CDS.2959

163. Lysophospholipase L2 (2-acylglycerophosphoethanolamine, n-C12:0) (LPLIPAL2E120)
   2-Acyl-sn-glycero-3-phosphoethanolamine (n-C12:0) + Water => laurate + sn-Glycero-3-phosphoethanolamine + proton  (cytosol)
   Genes: g.32222.CDS.2959

164. Lysophospholipase L2 (2-acylglycerophosphoethanolamine, n-C14:0) (LPLIPAL2E140)
   2-Acyl-sn-glycero-3-phosphoethanolamine (n-C14:0) + Water => sn-Glycero-3-phosphoethanolamine + proton + tetradecanoate (n-C14:0)  (cytosol)
   Genes: g.32222.CDS.2959

165. Lysophospholipase L2 (2-acylglycerophosphoethanolamine, n-C14:1) (LPLIPAL2E141)
   2-Acyl-sn-glycero-3-phosphoethanolamine (n-C14:1) + Water => sn-Glycero-3-phosphoethanolamine + proton + tetradecenoate (n-C14:1)  (cytosol)
   Genes: g.32222.CDS.2959

166. Lysophospholipase L2 (2-acylglycerophosphoethanolamine, n-C16:0) (LPLIPAL2E160), EC 3.1.1.5
   2-Acyl-sn-glycero-3-phosphoethanolamine (n-C16:0) + Water => sn-Glycero-3-phosphoethanolamine + proton + Hexadecanoate (n-C16:0)  (cytosol)
   Genes: g.32222.CDS.2959

167. Lysophospholipase L2 (2-acylglycerophosphoethanolamine, n-C16:1) (LPLIPAL2E161)
   2-Acyl-sn-glycero-3-phosphoethanolamine (n-C16:1) + Water => sn-Glycero-3-phosphoethanolamine + proton + Hexadecenoate (n-C16:1)  (cytosol)
   Genes: g.32222.CDS.2959

168. Lysophospholipase L2 (2-acylglycerophosphoethanolamine, n-C18:0) (LPLIPAL2E180), EC 3.1.1.5
   2-Acyl-sn-glycero-3-phosphoethanolamine (n-C18:0) + Water => sn-Glycero-3-phosphoethanolamine + proton + octadecanoate (n-C18:0)  (cytosol)
   Genes: g.32222.CDS.2959

169. Lysophospholipase L2 (2-acylglycerophosphoethanolamine, n-C18:1) (LPLIPAL2E181)
   2-Acyl-sn-glycero-3-phosphoethanolamine (n-C18:1) + Water => sn-Glycero-3-phosphoethanolamine + proton + octadecenoate (n-C18:1)  (cytosol)
   Genes: g.32222.CDS.2959

170. Lysophospholipase L2 (2-acylglycerophosphoglycerol, n-C12:0) (LPLIPAL2G120)
   2-Acyl-sn-glycero-3-phosphoglycerol (n-C12:0) + Water => laurate + Glycerophosphoglycerol + proton  (cytosol)
   Genes: g.32222.CDS.2959

171. Lysophospholipase L2 (2-acylglycerophosphoglycerol, n-C14:0) (LPLIPAL2G140)
   2-Acyl-sn-glycero-3-phosphoglycerol (n-C14:0) + Water => Glycerophosphoglycerol + proton + tetradecanoate (n-C14:0)  (cytosol)
   Genes: g.32222.CDS.2959

172. Lysophospholipase L2 (2-acylglycerophosphoglycerol, n-C14:1) (LPLIPAL2G141)
   2-Acyl-sn-glycero-3-phosphoglycerol (n-C14:1) + Water => Glycerophosphoglycerol + proton + tetradecenoate (n-C14:1)  (cytosol)
   Genes: g.32222.CDS.2959

173. Lysophospholipase L2 (2-acylglycerophosphoglycerol, n-C16:0) (LPLIPAL2G160)
   2-Acyl-sn-glycero-3-phosphoglycerol (n-C16:0) + Water => Glycerophosphoglycerol + proton + Hexadecanoate (n-C16:0)  (cytosol)
   Genes: g.32222.CDS.2959

174. Lysophospholipase L2 (2-acylglycerophosphoglycerol, n-C16:1) (LPLIPAL2G161)
   2-Acyl-sn-glycero-3-phosphoglycerol (n-C16:1) + Water => Glycerophosphoglycerol + proton + Hexadecenoate (n-C16:1)  (cytosol)
   Genes: g.32222.CDS.2959

175. Lysophospholipase L2 (2-acylglycerophosphoglycerol, n-C18:0) (LPLIPAL2G180)
   2-Acyl-sn-glycero-3-phosphoglycerol (n-C18:0) + Water => Glycerophosphoglycerol + proton + octadecanoate (n-C18:0)  (cytosol)
   Genes: g.32222.CDS.2959

176. Lysophospholipase L2 (2-acylglycerophosphoglycerol, n-C18:1) (LPLIPAL2G181)
   2-Acyl-sn-glycero-3-phosphoglycerol (n-C18:1) + Water => Glycerophosphoglycerol + proton + octadecenoate (n-C18:1)  (cytosol)
   Genes: g.32222.CDS.2959

177. Phosphoethanolamine Cytidyltransferase (PETHCT), EC 2.7.7.14
   CTP + O-phosphonatoethanaminium(1-) + proton => CDP-ethanolamine(1-) + Diphosphate  (cytosol)
   Genes: g.32222.CDS.3337